Tetrahydrobiopterin metabolism in Escherichia coli 94 0618
Subsystem of AGORA2 Escherichia coli 94 0618, a genome-scale metabolic model of Escherichia coli 94 0618, version 2.01. It holds 3 reactions and 2 genes.

1. 6, 7-Dihydropteridine Reductase (DHPR), EC 1.5.1.34
   6,7-dihydrobiopterin + proton + Nicotinamide adenine dinucleotide - reduced => Nicotinamide adenine dinucleotide + 5,6,7,8-tetrahydrobiopterin  (cytosol)
   Genes: BD84_RS21325
   MetaNetX MNXR97436

2. GTP Cyclohydrolase I (GTPCI), EC 3.5.4.16
   GTP + Water => 7,8-dihydroneopterin 3-triphosphate(4-) + Formate + proton  (cytosol)
   Genes: 1005405.3.2865_1.peg
   Rhea 17476; KEGG R00424; MetaNetX MNXR100453

3. NADPH:6, 7-Dihydropteridine Oxidoreductase Ec:1.5.1.34 (r0398)
   6,7-dihydrobiopterin + proton + Nicotinamide adenine dinucleotide phosphate - reduced => Nicotinamide adenine dinucleotide phosphate + 5,6,7,8-tetrahydrobiopterin  (cytosol)
   Genes: BD84_RS21325
   MetaNetX MNXR105334